Cardiolipin Biosynthesis CL(18:2(9Z,12Z)/16:0/22:6(4Z,7Z,10Z,13Z,16Z,19Z)/16:0) (SMP0029287, PW030164)

Organism: Homo sapiens
Category: Metabolite Pathway / Metabolic

Summary
Cardiolipin (CL) is an important component of the inner mitochondrial membrane where it constitutes about 20% of the total lipid composition. It is essential for the optimal function of numerous enzymes that are involved in mitochondrial energy metabolism. (Wikipedia) Cardiolipin biosynthesis occurs mainly in the mitochondria, but there also exists an alternative synthesis route for CDP-diacylglycerol that takes place in the endoplasmic reticulum. This second route may supplement this pathway. All membrane-localized enzymes are coloured dark green in the image. First, dihydroxyacetone phosphate (or glycerone phosphate) from glycolysis is used by the cytosolic enzyme glycerol-3-phosphate dehydrogenase [NAD(+)] to synthesize sn-glycerol 3-phosphate. Second, the mitochondrial outer membrane enzyme glycerol-3-phosphate acyltransferase esterifies an acyl-group to the sn-1 position of sn-glycerol 3-phosphate to form 1-acyl-sn-glycerol 3-phosphate (lysophosphatidic acid or LPA). Third, the enzyme 1-acyl-sn-glycerol-3-phosphate acyltransferase converts LPA into phosphatidic acid (PA or 1,2-diacyl-sn-glycerol 3-phosphate) by esterifying an acyl-group to the sn-2 position of the glycerol backbone. PA is then transferred to the inner mitochondrial membrane to continue cardiolipin synthesis. Fourth, magnesium-dependent phosphatidate cytidylyltransferase catalyzes the conversion of PA into CDP-diacylglycerol. Fifth, CDP-diacylglycerol--glycerol-3-phosphate 3-phosphatidyltransferase synthesizes phosphatidylglycerophosphate (PGP). Sixth, phosphatidylglycerophosphatase and protein-tyrosine phosphatase dephosphorylates PGP to form phosphatidylglycerol (PG). Last, cardiolipin synthase catalyzes the synthesis of cardiolipin by transferring a phosphatidyl group from a second CDP-diacylglycerol to PG. It requires a divalent metal cation cofactor.

Reactions
1. NADH + Dihydroxyacetone phosphate + Hydrogen Ion => NAD + Glycerol 3-phosphate; enzyme: Glycerol-3-phosphate dehydrogenase [NAD(+)], cytoplasmic (GPD1)
2. Linoleoyl-CoA + Glycerol 3-phosphate => Coenzyme A + LPA(18:2(9Z,12Z)/0:0); enzyme: Glycerol-3-phosphate acyltransferase 1, mitochondrial (GPAM)
3. Palmityl-CoA + LPA(18:2(9Z,12Z)/0:0) => Coenzyme A + PA(18:2(9Z,12Z)/16:0); enzyme: 1-acyl-sn-glycerol-3-phosphate acyltransferase epsilon (AGPAT5)
4. Cytidine triphosphate + PA(18:2(9Z,12Z)/16:0) => CDP-DG(18:2(9Z,12Z)/16:0) + Pyrophosphate; enzyme: Phosphatidate cytidylyltransferase 2 (CDS2); EC 2.7.7.41
5. CDP-DG(18:2(9Z,12Z)/16:0) + Glycerol 3-phosphate => Cytidine monophosphate + PGP(18:2(9Z,12Z)/16:0); enzyme: CDP-diacylglycerol--glycerol-3-phosphate 3-phosphatidyltransferase, mitochondrial (PGS1); EC 2.7.8.5
6. Water + PGP(18:2(9Z,12Z)/16:0) => PG(18:2(9Z,12Z)/16:0) + Phosphate; enzyme: Phosphatidylglycerophosphatase and protein-tyrosine phosphatase 1 (PTPMT1)
7. PG(18:2(9Z,12Z)/16:0) + CDP-DG(22:6(4Z,7Z,10Z,13Z,16Z,19Z)/16:0) => Cytidine monophosphate + CL(18:2(9Z,12Z)/16:0/22:6(4Z,7Z,10Z,13Z,16Z,19Z)/16:0); enzyme: Cardiolipin synthase (CRLS1)

Linked pathways
Glycolysis via Dihydroxyacetone phosphate

Proteins
Phosphatidate cytidylyltransferase 2 (CDS2, O95674); Cardiolipin synthase (CRLS1, Q9UJA2); CDP-diacylglycerol--glycerol-3-phosphate 3-phosphatidyltransferase, mitochondrial (PGS1, Q32NB8); Glycerol-3-phosphate acyltransferase 1, mitochondrial (GPAM, Q9HCL2); Glycerol-3-phosphate dehydrogenase [NAD(+)], cytoplasmic (GPD1, P21695); Phosphatidylglycerophosphatase and protein-tyrosine phosphatase 1 (PTPMT1, Q8WUK0); 1-acyl-sn-glycerol-3-phosphate acyltransferase epsilon (AGPAT5, Q9NUQ2)

Metabolites
CDP-DG(18:2(9Z,12Z)/16:0); CDP-DG(22:6(4Z,7Z,10Z,13Z,16Z,19Z)/16:0); CL(18:2(9Z,12Z)/16:0/22:6(4Z,7Z,10Z,13Z,16Z,19Z)/16:0); Coenzyme A; Cytidine monophosphate; Cytidine triphosphate; Dihydroxyacetone phosphate; Glycerol 3-phosphate; Hydrogen Ion; LPA(18:2(9Z,12Z)/0:0); Linoleoyl-CoA; NAD; NADH; PA(18:2(9Z,12Z)/16:0); PG(18:2(9Z,12Z)/16:0); PGP(18:2(9Z,12Z)/16:0); Palmityl-CoA; Phosphate; Pyrophosphate; Water

References
PMID 16678169, PMID 21173190, PMID 22409430, PMID 18238778, PMID 16460752, PMID 24549054, PMID 7772607, PMID 14702039, PMID 17974005